Peptidoglycan biosynthesis in an organism or community that the file does not name
Subsystem of Mycoplasmoidaceae_MAG_01__testmultiplegenomes_RAST_fbamodel_SEED_model (TheMEMOLab/SalmonMicrobialGenomeAtlas_SMGA), a genome-scale metabolic model of an organism or community that the file does not name. It holds 3 reactions.
The model file names no subsystems; reactions are grouped by the subsystem or pathway that their identifiers have in BiGG, VMH, KEGG or MetaCyc, so a group may be only a fragment of its pathway.

reaction | equation | compartment | EC | gene rule | PMID
rxn03901_c0: Undecaprenyl-diphosphate phosphohydrolase | Bactoprenyl diphosphate + H2O -> Phosphate + Undecaprenylphosphate + 2 H+ | cytosol_0 | 3.6.1.27 | unknown gene | -
rxn03904_c0: UDP N acetylmuramoyl L alanyl gamma D glutamyl meso 2 6 diaminopimeloyl D alanyl D alanine undecaprenyl phosphate phospho N acetylmuramoyl pentapeptide transferase | UDP-N-acetylmuramoyl-L-alanyl-D-glutamyl-6-carboxy-L-lysyl-D-alanyl- D-alanine + Undecaprenylphosphate -> Undecaprenyl-diphospho-N-acetylmuramoyl-L-alanyl-D-glutamyl-meso-2-6-diaminopimeloyl-D-alanyl-D-alanine + UMP | cytosol_0 | 2.7.8.13 | unknown gene | -
rxn03408_c0: UDP N acetyl D glucosamine undecaprenyl diphospho N acetylmuramoyl L alanyl gamma D glutamyl meso 2 6 diaminopimeloyl D alanyl D alanine 4 beta N acetylglucosaminlytransferase | UDP-N-acetylglucosamine + Undecaprenyl-diphospho-N-acetylmuramoyl-L-alanyl-D-glutamyl-meso-2-6-diaminopimeloyl-D-alanyl-D-alanine -> Undecaprenyl-diphospho-N-acetylmuramoyl--N-acetylglucosamine-L-ala-D-glu-meso-2-6-diaminopimeloyl-D-ala-D-ala + UDP | cytosol_0 | 2.4.1.227 | unknown gene | -